MetaCyc:S-adenosyl-L-methionine salvage II in Arabidopsis thaliana
Subsystem of Model Exported from COBRA Toolbox (emilpaulitz/PCM), a genome-scale metabolic model of Arabidopsis thaliana. It holds 3 reactions and 8 genes.

1. S-adenosyl-L-homocysteine hydrolase, EC 3.13.2.1
   H2O, water + Adenosylhomocysteine => Homocysteine + Adenosine  (chloroplast)
   Genes: Potri.001G320500 or Potri.017G059400
   Note: Evidence and GPR from Uniprot or BRENDA

2. 5-Methyltetrahydropteroyltri-L-glutamate:L-homocysteine S-methyltransferase, EC 2.1.1.14
   Homocysteine + 5-Methyltetrahydropteroyltri-L-glutamate => L-Methionine + Tetrahydropteroyltri-L-glutamate  (chloroplast)
   Genes: lcl_JAAGAX010000002.1_prot_KAF2322326.1_849 or lcl_JAAGAX010000008.1_prot_KAF2306898.1_379 or lcl_JAAGAX010000010.1_prot_KAF2300032.1_861 or lcl_JAAGAX010000016.1_prot_KAF2288130.1_2279

3. ATP:L-methionine S-adenosyltransferase, EC 2.5.1.6
   H2O, water + Adenosine 5-triphosphate + L-Methionine => Orthophosphate + Diphosphate, Pyrophosphate + S-Adenosylmethionine  (chloroplast)
   Genes: GRMZM2G120302_T02.CDS or GRMZM2G120302_T01.CDS
   Note: Evidence and GPR from Uniprot or BRENDA

Genes: lcl_JAAGAX010000002.1_prot_KAF2322326.1_849, lcl_JAAGAX010000008.1_prot_KAF2306898.1_379, lcl_JAAGAX010000010.1_prot_KAF2300032.1_861, lcl_JAAGAX010000016.1_prot_KAF2288130.1_2279, GRMZM2G120302_T02.CDS, GRMZM2G120302_T01.CDS, Potri.001G320500, Potri.017G059400